# Purine Degradation (SMP0464290)

Organism: Campylobacter jejuni subsp. jejuni NCTC 11168
Category: Metabolite Pathway / Metabolic
Propagated by homology from SMP0001901

## Description
Pseudouridine is phosphorylated by interacting with atp and a psuK resulting in the release of an ADP, a hydrogen ion and a pseudouridine 5'-phosphate. The latter compound then reacts with water through a pseudouridine 5'-phosphate glycosidase resulting in the release of a uracil and D-ribofuranose 5-phosphate